Nucleotide interconversion in Clostridioides difficile CIP 107932
Subsystem of AGORA2 Clostridioides difficile CIP 107932, a genome-scale metabolic model of Clostridioides difficile CIP 107932, version 2.01. It holds 61 reactions and 46 genes.

1. 2,3-Cyclic UMP 3-nucleotidohydrolase, EC 3.1.4.16
   2,3-cyclic UMP(1-) + Water -> 3-UMP(2-) + proton  (cytosol)
   Genes: EAA_RS0203530 or EAA_RS0203525 or EAA_RS0201240
   MetaNetX MNXR34

2. 2,3-Cyclic CMP 3-nucleotidohydrolase, EC 3.1.4.16
   2,3-Cyclic CMP + Water -> 3-cmp + proton  (cytosol)
   Genes: EAA_RS0201240 or EAA_RS0203525 or EAA_RS0203530
   MetaNetX MNXR35

3. 2,3-Cyclic AMP 3-nucleotidohydrolase, EC 3.1.4.16
   2,3-Cyclic AMP + Water -> 3-AMP(2-) + proton  (cytosol)
   Genes: EAA_RS0203525 or EAA_RS0203530 or EAA_RS0201240
   MetaNetX MNXR36

4. 2,3-Cyclic GMP 3-nucleotidohydrolase, EC 3.1.4.16
   2,3-Cyclic GMP + Water -> 3-GMP + proton  (cytosol)
   Genes: EAA_RS0201240 or EAA_RS0203525 or EAA_RS0203530
   MetaNetX MNXR37

5. Adenylate Kinase, EC 2.7.4.3
   AMP + ATP <-> 2 ADP  (cytosol)
   Genes: 499176.4.3233_17.peg
   Rhea 12976; KEGG R00127; MetaNetX MNXR95450

6. adenylate kinase (dTTP)
   AMP + dTTP <-> ADP + dTDP  (cytosol)
   Genes: 499176.4.3233_17.peg

7. adenylate kinase (Inorganic triphosphate), EC 2.7.4.3
   AMP + triphosphate(5-) <-> ADP + Diphosphate  (cytosol)
   Genes: EAA_RS0200695 or KNZ77_RS00770
   MetaNetX MNXR480

8. Adentylate Kinase (GTP), EC 2.7.4.10, 2.7.4.4
   AMP + GTP <-> ADP + GDP  (cytosol)
   Genes: 499176.4.3233_17.peg
   MetaNetX MNXR95452

9. ADPribose Diphosphatase, EC 3.6.1.13
   ADPribose + Water -> AMP + 2 proton + alpha-D-Ribose 5-phosphate  (cytosol)
   Genes: KNZ77_RS05965 or EAA_RS0205785
   MetaNetX MNXR95480

10. Adenosine Monophosphate Deaminase, EC 3.5.4.17, 3.5.4.6
   AMP + Water + proton -> IMP + Ammonium  (cytosol)
   Genes: WP_009891141.1
   Rhea 14780; KEGG R00181; MetaNetX MNXR95824

11. Adenylosuccinate Synthase, EC 6.3.4.4
   L-aspartate + GTP + IMP -> N6-(1,2-Dicarboxyethyl)-AMP + GDP + 2 proton + hydrogenphosphate  (cytosol)
   Genes: 499176.4.3345.peg
   Rhea 15756; KEGG R01135; MetaNetX MNXR95495

12. IMP Dehydrogenase, EC 1.1.1.205
   Water + IMP + Nicotinamide adenine dinucleotide -> proton + Nicotinamide adenine dinucleotide - reduced + Xanthosine 5-phosphate  (cytosol)
   Genes: 499176.4.3479_19.peg
   Rhea 11711; KEGG R01130; MetaNetX MNXR100830

13. GMP Synthase, EC 6.3.5.2
   ATP + L-glutamine + Water + Xanthosine 5-phosphate -> AMP + L-glutamate + GMP + 2 proton + Diphosphate  (cytosol)
   Genes: 499176.4.1882_17.peg
   Rhea 11683; KEGG R01231; MetaNetX MNXR100384

14. Guanylate Kinase (GMP:ATP), EC 2.7.4.8
   ATP + GMP <-> ADP + GDP  (cytosol)
   Genes: (EAA_RS0212975 or WP_003431170.1) or (EAA_RS0212975 or WP_003431170.1)
   Rhea 20783; KEGG R00332; MetaNetX MNXR100144

15. guanylate kinase (GMPdATP), EC 2.7.4.8
   dATP + GMP <-> dADP + GDP  (cytosol)
   Genes: EAA_RS0212975 or WP_003431170.1
   MetaNetX MNXR69139

16. adenylate kinase (dATP)
   AMP + dATP <-> ADP + dADP  (cytosol)
   Genes: 499176.4.3233_17.peg

17. ATP:AMP Phosphotransferase Ec:2.7.4.11
   ATP + dAMP(2-) <-> ADP + dADP  (cytosol)
   Genes: KNZ77_RS00770 or EAA_RS0200695
   MetaNetX MNXR68634

18. 5-Nucleotidase (GMP), EC 3.1.3.5
   GMP + Water -> Guanosine + hydrogenphosphate  (cytosol)
   Genes: EAA_RS0212705
   Rhea 27717; KEGG R01227; MetaNetX MNXR100381

19. Guanosine ribohydrolase, EC 3.2.2.1
   Guanosine + Water -> Guanine + D-ribose  (cytosol)
   Genes: WP_009889571.1
   MetaNetX MNXR69180

20. Guanosine Aminohydrolase, EC 3.5.4.15
   Guanosine + Water + proton <-> Ammonium + xanthosine  (cytosol)
   Genes: EAA_RS0207575
   KEGG R02145; MetaNetX MNXR105466

21. Purine-Nucleoside Phosphorylase (Xanthosine), EC 2.4.2.-, 2.4.2.1
   hydrogenphosphate + xanthosine <-> alpha-D-Ribose 1-phosphate + Xanthine  (cytosol)
   Genes: EAA_RS0205805 or KNZ77_RS05985
   Rhea 27641; KEGG R02297; MetaNetX MNXR103349

22. Purine-Nucleoside Phosphorylase (Adenosine), EC 2.4.2.1
   Adenosine + hydrogenphosphate <-> Adenine + alpha-D-Ribose 1-phosphate  (cytosol)
   Genes: EAA_RS0205805 or KNZ77_RS05985
   Rhea 27645; KEGG R01561; MetaNetX MNXR103343

23. adenine deaminase, EC 3.5.4.2
   Adenine + Water + proton -> Hypoxanthine + Ammonium  (cytosol)
   Genes: EAA_RS0209315 or WP_009893306.1
   Rhea 23691; KEGG R01244; MetaNetX MNXR95443

24. hypoxanthine dehydrogenase, EC 1.17.1.4
   Water + Hypoxanthine + Nicotinamide adenine dinucleotide -> proton + Nicotinamide adenine dinucleotide - reduced + Xanthine  (cytosol)
   Genes: (EAA_RS0210430 or EAA_RS0215895) or (EAA_RS0210360 or EAA_RS0210390) or (EAA_RS0210435 or EAA_RS0210395 or EAA_RS0215895)
   Rhea 24673; KEGG R01768; MetaNetX MNXR100747

25. Xanthosine hydrolase, EC 3.2.2.8
   Water + xanthosine -> D-ribose + Xanthine  (cytosol)
   Genes: WP_009889571.1
   MetaNetX MNXR70077

26. 5-Nucleotidase (XMP), EC 3.1.3.5
   Water + Xanthosine 5-phosphate -> hydrogenphosphate + xanthosine  (cytosol)
   Genes: EAA_RS0212705
   Rhea 28533; KEGG R02719; MetaNetX MNXR102029

27. 3, 5-Bisphosphate Nucleotidase, EC 3.1.3.7, 3.1.3.97
   Water + adenosine 3,5-bismonophosphate(4-) -> AMP + hydrogenphosphate  (cytosol)
   Rhea 10043; KEGG R00188; MetaNetX MNXR96321

28. CTP Synthase (NH3), EC 6.3.4.2
   ATP + Ammonium + UTP -> ADP + CTP + 2 proton + hydrogenphosphate  (cytosol)
   Genes: KNZ77_RS08815 or EAA_RS0209135
   Rhea 16600; KEGG R00571; MetaNetX MNXR96944

29. adenylate kinase (CTP)
   AMP + CTP <-> ADP + CDP  (cytosol)
   Genes: 499176.4.3233_17.peg

30. Cytidylate Kinase (CMP), EC 2.7.4.14, 2.7.4.25
   ATP + CMP <-> ADP + CDP  (cytosol)
   Genes: WP_009889778.1 or EAA_RS0209295
   Rhea 11603; KEGG R00512; MetaNetX MNXR97047

31. Ribonucleoside-Diphosphate Reductase (CDP), EC 1.17.4.1
   CDP + Reduced thioredoxin -> dCDP + Water + Oxidized thioredoxin  (cytosol)
   Genes: unknown gene and EAA_RS0214765 and EAA_RS0214770
   KEGG R02024; MetaNetX MNXR104064

32. adenylate kinase (dCTP)
   AMP + dCTP <-> ADP + dCDP  (cytosol)
   Genes: 499176.4.3233_17.peg

33. Cytidylate Kinase (dCMP), EC 2.7.4.13, 2.7.4.14, 2.7.4.25
   ATP + dCMP <-> ADP + dCDP  (cytosol)
   Genes: EAA_RS0209295 or WP_009889778.1
   Rhea 25097; KEGG R01665; MetaNetX MNXR97053

34. ribonucleoside-triphosphate reductase (CTP), EC 1.17.4.2
   CTP + Reduced thioredoxin -> dCTP + Water + Oxidized thioredoxin  (cytosol)
   Genes: EAA_RS0200205
   KEGG R02022; MetaNetX MNXR104076

35. ATPcytidine 5-Phosphotransferase, EC 2.7.1.213, 2.7.1.48
   ATP + Cytidine -> ADP + CMP + proton  (cytosol)
   Genes: EAA_RS0202805
   Rhea 24677; KEGG R00513; MetaNetX MNXR97041

36. cytidine kinase (GTP), EC 2.7.1.213, 2.7.1.48
   Cytidine + GTP -> CMP + GDP + proton  (cytosol)
   Genes: EAA_RS0202805
   Rhea 28165; KEGG R00517; MetaNetX MNXR97042

37. ITPcytidine 5-phosphotransferase, EC 2.7.4.14
   Cytidine + ITP(3-) -> CMP + proton + IDP(3-)  (cytosol)
   Genes: EAA_RS0209295 or WP_009889778.1
   MetaNetX MNXR73711

38. UTPcytidine 5-phosphotransferase, EC 2.7.1.48
   Cytidine + UTP -> CMP + proton + UDP  (cytosol)
   Genes: EAA_RS0202805
   MetaNetX MNXR73672

39. Deoxyguanylate Kinase (dGMP:ATP), EC 2.7.4.12, 2.7.4.13, 2.7.4.8
   ATP + dGMP <-> ADP + dGDP  (cytosol)
   Genes: (WP_003431170.1 or EAA_RS0212975) or (EAA_RS0212975 or WP_003431170.1)
   Rhea 12700; KEGG R02090; MetaNetX MNXR97320

40. adenylate kinase (dGTP)
   AMP + dGTP <-> ADP + dGDP  (cytosol)
   Genes: 499176.4.3233_17.peg

41. Deoxyuridine Phosphorylase, EC 2.4.2.1, 2.4.2.2, 2.4.2.3, 2.4.2.4
   Deoxyuridine + hydrogenphosphate <-> 2-Deoxy-D-ribose 1-phosphate + uracil  (cytosol)
   Genes: EAA_RS0205805 or (EAA_RS0205810 or WP_009892935.1) or KNZ77_RS05985
   Rhea 22827; KEGG R02484; MetaNetX MNXR97818

42. Inosine hydrolase, EC 3.2.2.8
   Water + Inosine -> Hypoxanthine + D-ribose  (cytosol)
   Genes: WP_009889571.1
   MetaNetX MNXR69281

43. ATP:nucleoside-phosphate phosphotransferase
   ATP + Nucleoside phosphate <-> ADP + Nucleoside diphosphate  (cytosol)
   Genes: EAA_RS0212975 or WP_003431170.1

44. 5-Nucleotidase (dAMP), EC 3.1.3.5, 3.1.3.89
   dAMP(2-) + Water -> 2-deoxyadenosine + hydrogenphosphate  (cytosol)
   Genes: EAA_RS0212705
   Rhea 29374; KEGG R02088; MetaNetX MNXR102036

45. Deoxyadenosine Deaminase, EC 3.5.4.4
   2-deoxyadenosine + Water + proton -> Deoxyinosine + Ammonium  (cytosol)
   Genes: WP_009889699.1 or EAA_RS0208930
   Rhea 28193; KEGG R02556; MetaNetX MNXR97076

46. 5-Nucleotidase (AMP), EC 3.1.3.5
   AMP + Water -> Adenosine + hydrogenphosphate  (cytosol)
   Genes: EAA_RS0212705
   Rhea 29378; KEGG R00183; MetaNetX MNXR102037

47. Adenosine Kinase, EC 2.7.1.20, 2.7.1.74
   Adenosine + ATP -> ADP + AMP + proton  (cytosol)
   Genes: EAA_RS0205320 or WP_009892906.1
   Rhea 20827; KEGG R00185; MetaNetX MNXR95456

48. 5-Nucleotidase (dGMP), EC 3.1.3.5, 3.1.3.89
   dGMP + Water -> Deoxyguanosine + hydrogenphosphate  (cytosol)
   Genes: EAA_RS0212705
   Rhea 29382; KEGG R01968; MetaNetX MNXR102038

49. Ribonucleoside-Diphosphate Reductase (ADP), EC 1.17.4.1
   ADP + Reduced thioredoxin -> dADP + Water + Oxidized thioredoxin  (cytosol)
   Genes: EAA_RS0214765 and unknown gene and EAA_RS0214770
   KEGG R02017; MetaNetX MNXR104060

50. Ribonucleoside-Diphosphate Reductase (GDP), EC 1.17.4.1
   GDP + Reduced thioredoxin -> dGDP + Water + Oxidized thioredoxin  (cytosol)
   Genes: unknown gene and EAA_RS0214765 and EAA_RS0214770
   KEGG R02019; MetaNetX MNXR104062

51. Ribonucleoside-Diphosphate Reductase (UDP), EC 1.17.4.1
   Reduced thioredoxin + UDP -> dUDP + Water + Oxidized thioredoxin  (cytosol)
   Genes: EAA_RS0214765 and unknown gene and EAA_RS0214770
   KEGG R02018; MetaNetX MNXR104066

52. adenylate kinase (dUTP)
   AMP + dUTP <-> ADP + dUDP  (cytosol)
   Genes: 499176.4.3233_17.peg

53. ATP:dUMP Phosphotransferase, EC 3.2.1.18
   ATP + dUMP <-> ADP + dUDP  (cytosol)
   Genes: EAA_RS0212975 or WP_003431170.1
   MetaNetX MNXR70065

54. ribonucleoside-triphosphate reductase (ATP), EC 1.17.4.2
   ATP + Reduced thioredoxin -> dATP + Water + Oxidized thioredoxin  (cytosol)
   Genes: EAA_RS0200205
   KEGG R02014; MetaNetX MNXR104070

55. ribonucleoside-triphosphate reductase (GTP), EC 1.17.4.2
   GTP + Reduced thioredoxin -> dGTP + Water + Oxidized thioredoxin  (cytosol)
   Genes: EAA_RS0200205
   KEGG R02020; MetaNetX MNXR104073

56. ribonucleoside-triphosphate reductase (UTP), EC 1.17.4.2
   Reduced thioredoxin + UTP -> dUTP + Water + Oxidized thioredoxin  (cytosol)
   Genes: EAA_RS0200205
   KEGG R02023; MetaNetX MNXR104079

57. Sulfate Adenylyltransferase, EC 2.7.7.4
   ATP + proton + sulfate -> 5-adenylyl sulfate(2-) + Diphosphate  (cytosol)
   Genes: 499176.4.1293_4.peg or 499176.4.1294_11.peg
   KEGG R00529; MetaNetX MNXR104240

58. Thymidylate Synthase, EC 2.1.1.45
   dUMP + 5,10-Methylenetetrahydrofolate -> 7,8-Dihydrofolate + dTMP  (cytosol)
   Genes: 499176.4.2325_20.peg
   KEGG R02101; MetaNetX MNXR104889

59. DTMP Kinase, EC 2.7.4.12, 2.7.4.13, 2.7.4.9
   ATP + dTMP -> ADP + dTDP  (cytosol)
   Genes: EAA_RS0217690 or KNZ77_RS17860
   Rhea 13520; KEGG R02094; MetaNetX MNXR97804

60. UMP Kinase, EC 2.7.4.14, 2.7.4.22, 2.7.4.4
   ATP + UMP <-> ADP + UDP  (cytosol)
   Genes: (KNZ77_RS00770 or EAA_RS0200695) or (EAA_RS0212975 or WP_003431170.1)
   KEGG R00158; MetaNetX MNXR105118

61. Uridine triphosphate:AMP phosphotransferase, EC 2.7.4.10
   AMP + UTP <-> ADP + UDP  (cytosol)
   Genes: 499176.4.3233_17.peg
   MetaNetX MNXR73615

Genes: EAA_RS0203530, EAA_RS0203525, EAA_RS0201240, EAA_RS0209315, WP_009893306.1, 499176.4.3233_17.peg, EAA_RS0200695, KNZ77_RS00770, EAA_RS0205320, WP_009892906.1, KNZ77_RS05965, EAA_RS0205785, 499176.4.3345.peg, WP_009891141.1, KNZ77_RS08815, EAA_RS0209135, EAA_RS0202805, EAA_RS0209295, WP_009889778.1, WP_009889699.1, EAA_RS0208930, WP_003431170.1, EAA_RS0212975, EAA_RS0217690, KNZ77_RS17860, EAA_RS0205805, EAA_RS0205810, WP_009892935.1, KNZ77_RS05985, 499176.4.1882_17.peg, WP_009889571.1, EAA_RS0210430, EAA_RS0215895, EAA_RS0210360, EAA_RS0210390, EAA_RS0210435, EAA_RS0210395, 499176.4.3479_19.peg, EAA_RS0212705, EAA_RS0214765, EAA_RS0214770, EAA_RS0200205, 499176.4.1293_4.peg, 499176.4.1294_11.peg, 499176.4.2325_20.peg, EAA_RS0207575